Organism: Mus musculus
Category: Metabolic
Propagated by homology from PW017953

Description:
A triglyceride (TG, triacylglycerol, TAG, or triacylglyceride) is an ester derived from glycerol and three fatty acids. Triglycerides are the main constituents of body fat in humans and other animals, as well as vegetable fat. They are also present in the blood to enable the bidirectional transference of adipose fat and blood glucose from the liver, and are a major component of human skin oils. (Wikipedia) De novo biosynthesis of triglycerides is also known as the phosphatidic acid pathway, and it is mainly associated with the liver and adipose tissue. All membrane-localized enzymes are coloured dark green in the image. First, dihydroxyacetone phosphate (or glycerone phosphate) from glycolysis is used by the cytosolic enzyme glycerol-3-phosphate dehydrogenase [NAD(+)] to synthesize sn-glycerol 3-phosphate. Second, the mitochondrial outer membrane enzyme glycerol-3-phosphate acyltransferase esterifies an acyl-group to the sn-1 position of sn-glycerol 3-phosphate to form 1-acyl-sn-glycerol 3-phosphate (lysophosphatidic acid or LPA). The next three steps are localized to the endoplasmic reticulum membrane. The enzyme 1-acyl-sn-glycerol-3-phosphate acyltransferase converts LPA into phosphatidic acid (1,2-diacyl-sn-glycerol 3-phosphate) by esterifying an acyl-group to the sn-2 position of the glycerol backbone. Next, magnesium-dependent phosphatidate phosphatase catalyzes the conversion of phosphatidic acid into diacylglycerol. Last, the enzyme diacylglycerol O-acyltransferase synthesizes triacylglycerol from diacylglycerol and a fatty acyl-CoA.

Reactions among these elements:
1. Dihydroxyacetone phosphate + NADH => Glycerol 3-phosphate + NAD; catalyst: Glycerol-3-phosphate dehydrogenase [NAD(+)], cytoplasmic (Gpd1)
2. Pentadecanoyl-CoA + Glycerol 3-phosphate => Coenzyme A + LysoPA(15:0/0:0); catalyst: Glycerol-3-phosphate acyltransferase (Gpam), glycerol-3-phosphate acyltransferase
3. LysoPA(15:0/0:0) + Tetracosanoyl-CoA   => Coenzyme A + PA(15:0/24:0); catalyst: 1-Acyl-sn-glycerol-3-phosphate acyltransferase (Agpat2)
4. PA(15:0/24:0) + Water => DG(15:0/24:0/0:0) + Phosphate; catalyst: Phosphatidate phosphatase (Lpin1)
5. DG(15:0/24:0/0:0) + Eicosanoyl-CoA => TG(15:0/24:0/20:0) + Coenzyme A; catalyst: Diacylglycerol O-acyltransferase

Proteins:
Glycerol-3-phosphate dehydrogenase [NAD(+)], cytoplasmic (Gpd1, P13707)

Metabolites:
Coenzyme A; DG(15:0/24:0/0:0); Dihydroxyacetone phosphate; Eicosanoyl-CoA; Glycerol 3-phosphate; Hydrogen Ion; LysoPA(15:0/0:0); NAD; NADH; PA(15:0/24:0); Pentadecanoyl-CoA; Phosphate; Tetracosanoyl-CoA  ; TG(15:0/24:0/20:0); Water

Pathway: De Novo Triacylglycerol Biosynthesis TG(15:0/24:0/20:0) (PW133980)